Cardiolipin Biosynthesis CL(20:0/20:3(5Z,8Z,11Z)/20:4(5Z,8Z,11Z,14Z)/20:4(8Z,11Z,14Z,17Z)) (SMP0086633, PW087652)

Organism: Caenorhabditis elegans
Category: Metabolite Pathway / Metabolic

Description
Cardiolipin (CL) is an important component of the inner mitochondrial membrane where it constitutes about 20% of the total lipid composition. It is essential for the optimal function of numerous enzymes that are involved in mitochondrial energy metabolism (Wikipedia). Cardiolipin biosynthesis occurs mainly in the mitochondria, but there also exists an alternative synthesis route for CDP-diacylglycerol that takes place in the endoplasmic reticulum. This second route may supplement this pathway. All membrane-localized enzymes are coloured dark green in the image. First, dihydroxyacetone phosphate (or glycerone phosphate) from glycolysis is used by the cytosolic enzyme glycerol-3-phosphate dehydrogenase [NAD(+)] to synthesize sn-glycerol 3-phosphate. Second, the mitochondrial outer membrane enzyme glycerol-3-phosphate acyltransferase esterifies an acyl-group to the sn-1 position of sn-glycerol 3-phosphate to form 1-acyl-sn-glycerol 3-phosphate (lysophosphatidic acid or LPA). Third, the enzyme 1-acyl-sn-glycerol-3-phosphate acyltransferase converts LPA into phosphatidic acid (PA or 1,2-diacyl-sn-glycerol 3-phosphate) by esterifying an acyl-group to the sn-2 position of the glycerol backbone. PA is then transferred to the inner mitochondrial membrane to continue cardiolipin synthesis. Fourth, magnesium-dependent phosphatidate cytidylyltransferase catalyzes the conversion of PA into CDP-diacylglycerol. Fifth, CDP-diacylglycerol--glycerol-3-phosphate 3-phosphatidyltransferase synthesizes phosphatidylglycerophosphate (PGP). Sixth, phosphatidylglycerophosphatase and protein-tyrosine phosphatase dephosphorylates PGP to form phosphatidylglycerol (PG). Last, cardiolipin synthase catalyzes the synthesis of cardiolipin by transferring a phosphatidyl group from a second CDP-diacylglycerol to PG.

Proteins
Probable glycerol-3-phosphate dehydrogenase 2 (gpdh-2, P34517); Probable cardiolipin synthase (CMP-forming) (crls-1, O01916); Uncharacterized protein (F13D11.3, Q19388); CDP-diacylglycerol--glycerol-3-phosphate 3-phosphatidyltransferase (pgs-1, Q9BL79); Phosphatidate cytidylyltransferase (cdgs-1, P53439); Putative 1-acyl-sn-glycerol-3-phosphate acyltransferase acl-1 (acl-1, Q93841); Probable glycerol-3-phosphate acyltransferase, mitochondrial (acl-6, Q22949)

Metabolites
CDP-DG(20:0/20:3(5Z,8Z,11Z)); CDP-DG(20:4(5Z,8Z,11Z,14Z)/20:4(8Z,11Z,14Z,17Z)); CL(20:0/20:3(5Z,8Z,11Z)/20:4(5Z,8Z,11Z,14Z)/20:4(8Z,11Z,14Z,17Z)); Coenzyme A; Cytidine monophosphate; Cytidine triphosphate; Dihydroxyacetone phosphate; Eicosanoyl-CoA; Glycerol 3-phosphate; Hydrogen Ion; LPA(20:0/0:0); Meadoyl-CoA; NAD; NADH; PA(20:0/20:3(5Z,8Z,11Z)); PG(20:0/20:3(5Z,8Z,11Z)); PGP(20:0/20:3(5Z,8Z,11Z)); Phosphate; Pyrophosphate; Water

Steps
1. NADH + Dihydroxyacetone phosphate + Hydrogen Ion => NAD + Glycerol 3-phosphate; enzyme: Glycerol-3-phosphate dehydrogenase [NAD(+)], cytoplasmic (gpdh-2)
2. Eicosanoyl-CoA + Glycerol 3-phosphate => Coenzyme A + LPA(20:0/0:0); enzyme: Probable glycerol-3-phosphate acyltransferase, mitochondrial (acl-6)
3. LPA(20:0/0:0) + Meadoyl-CoA => Coenzyme A + PA(20:0/20:3(5Z,8Z,11Z)); enzyme: Putative 1-acyl-sn-glycerol-3-phosphate acyltransferase acl-1 (acl-1)
4. Transport: PA(20:0/20:3(5Z,8Z,11Z)) [Mitochondrial Outer Membrane] => PA(20:0/20:3(5Z,8Z,11Z)) [Mitochondrial Inner Membrane]
5. PA(20:0/20:3(5Z,8Z,11Z)) + Cytidine triphosphate => Pyrophosphate + CDP-DG(20:0/20:3(5Z,8Z,11Z)); enzyme: Phosphatidate cytidylyltransferase (cdgs-1); EC 2.7.7.41
6. Glycerol 3-phosphate + CDP-DG(20:0/20:3(5Z,8Z,11Z)) => Cytidine monophosphate + PGP(20:0/20:3(5Z,8Z,11Z)); enzyme: CDP-diacylglycerol--glycerol-3-phosphate 3-phosphatidyltransferase (pgs-1); EC 2.7.8.5
7. PGP(20:0/20:3(5Z,8Z,11Z)) + Water => PG(20:0/20:3(5Z,8Z,11Z)) + Phosphate; enzyme: Uncharacterized protein (F13D11.3)
8. PG(20:0/20:3(5Z,8Z,11Z)) + CDP-DG(20:4(5Z,8Z,11Z,14Z)/20:4(8Z,11Z,14Z,17Z)) => Cytidine monophosphate + CL(20:0/20:3(5Z,8Z,11Z)/20:4(5Z,8Z,11Z,14Z)/20:4(8Z,11Z,14Z,17Z)); enzyme: Probable cardiolipin synthase (CMP-forming) (crls-1)

Linked pathways
Glycolysis via Dihydroxyacetone phosphate

References
PMID 22409430, PMID 28978773, PMID 26121959, PMID 7906398, PMID 9851916, PMID 24449268